iAF1260 (vmspereira/MEWpy): genome-scale metabolic model of Escherichia coli str. K-12 substr. MG1655
File iAF1260.xml in the GitHub repository vmspereira/MEWpy.

The model has 2382 reactions, 1668 metabolites and 1260 genes. Metabolites by compartment: cytosol 951, periplasm 418, extracellular space 299.

Subsystems (reactions, genes):
- Transport Inner Membrane: 307, 232
- Exchange and demand reactions: 304, 0
- Transport Outer Membrane Porin: 247, 4
- Glycerophospholipid Metabolism: 225, 20
- Alternate Carbon Metabolism: 182, 161
- Cofactor and Prosthetic Group Biosynthesis: 162, 139
- Cell Envelope Biosynthesis: 134, 53
- Nucleotide  Salvage Pathway: 131, 67
- Inorganic Ion Transport and Metabolism: 105, 74
- Lipopolysaccharide Biosynthesis  Recycling: 68, 47
- Oxidative Phosphorylation: 52, 94
- Arginine and Proline Metabolism: 44, 39
- Membrane  Lipid Metabolism: 42, 15
- Transport Outer Membrane: 39, 25
- Murein  Recycling: 38, 28
- Unassigned: 25, 32
- Purine and Pyrimidine Biosynthesis: 24, 22
- Tyrosine Tryptophan and Phenylalanine Metabolism: 22, 24
- GlycolysisGluconeogenesis: 22, 32
- tRNA Charging: 20, 22
- Threonine and  Lysine Metabolism: 18, 19
- Valine  Leucine and Isoleucine Metabolism: 15, 16
- Murein Biosynthesis: 15, 9
- Methionine Metabolism: 14, 14
- Glycine and  Serine Metabolism: 14, 15
- Cysteine Metabolism: 13, 24
- Nitrogen Metabolism: 13, 16
- Citric Acid Cycle: 13, 22
- Alanine and Aspartate Metabolism: 10, 11
- Pentose Phosphate Pathway: 10, 13
- Histidine Metabolism: 10, 9
- Pyruvate Metabolism: 9, 36
- Methylglyoxal Metabolism: 8, 8
- Anaplerotic  Reactions: 8, 10
- Folate Metabolism: 6, 8
- Glutamate Metabolism: 4, 7
- Glyoxylate Metabolism: 4, 4
- tRNA charging: 2, 2
- Glutamate metabolism: 2, 4
- Reactions with no subsystem: 1, 0

Biomass reaction E coli biomass objective function iAF1260 core with 5981 GAM estimate: 0.2632 L Glutamate [cytosol] + 0.000223 2 Octaprenyl 6 hydroxyphenol [cytosol] + 0.2158 L Serine [cytosol] + 0.2211 L Proline [cytosol] + 0.2411 L Aspartate [cytosol] + 0.000223 5 6 7 8 Tetrahydrofolate [cytosol] + 0.02233 phosphatidylethanolamine dihexadecanoyl n C160 [cytosol] + 0.003158 Molybdate [cytosol] + 0.01389 two disacharide linked murein units pentapeptide crosslinked tetrapeptide A2pm D ala middle of chain [periplasm] + 0.04148 phosphatidylethanolamine dihexadecanoyl n C160 [periplasm] + 0.2958 L Arginine [cytosol] + 0.09158 L Cysteine [cytosol] + 0.000223 Flavin adenine dinucleotide oxidized [cytosol] + 0.6126 Glycine [cytosol] + 0.2537 L Threonine [cytosol] + 0.2411 L Asparagine [cytosol] + 0.000223 10 Formyltetrahydrofolate [cytosol] + 0.000576 Coenzyme A [cytosol] + 0.5137 L Alanine [cytosol] + 0.003158 Co2 [cytosol] + 0.02702 dGTP [cytosol] + 0.000223 Pyridoxal 5 phosphate [cytosol] + 59.984 ATP [cytosol] + 0.4505 L Leucine [cytosol] + 0.007106 Fe2 [cytosol] + 0.000223 5 10 Methylenetetrahydrofolate [cytosol] + 0.003948 Sulfate [cytosol] + 0.000447 Nicotinamide adenine dinucleotide phosphate [cytosol] + 0.011843 Ammonium [cytosol] + 0.003158 Zinc [cytosol] + 54.462 H2O [cytosol] + 0.2905 L Isoleucine [cytosol] + 5.5e-05 Undecaprenyl diphosphate [cytosol] + 0.007895 magnesium [cytosol] + 0.3432 L Lysine [cytosol] + 0.4232 L Valine [cytosol] + 0.02617 dTTP [cytosol] + 0.09474 L Histidine [cytosol] + 0.02632 phosphatidylethanolamine dihexadec 9enoyl n C161 [cytosol] + 0.1537 L Methionine [cytosol] + 0.000223 Thiamine diphosphate [cytosol] + 0.000223 S Adenosyl L methionine [cytosol] + 0.04889 phosphatidylethanolamine dihexadec 9enoyl n C161 [periplasm] + 0.02617 dATP [cytosol] + 0.1335 CTP [cytosol] + 0.001831 Nicotinamide adenine dinucleotide [cytosol] + 0.000223 Riboflavin [cytosol] + 0.1441 UTP [cytosol] + 0.2632 L Glutamine [cytosol] + 0.05684 L Tryptophan [cytosol] + 0.02702 dCTP [cytosol] + 0.1379 L Tyrosine [cytosol] + 0.2151 GTP [cytosol] + 0.003158 Mn2 [cytosol] + 0.007106 Fe3 [cytosol] + 0.000223 Protoheme [cytosol] + 0.004737 Chloride [cytosol] + 0.1776 potassium [cytosol] + 0.000223 Siroheme [cytosol] + 0.003158 Cu2 [cytosol] + 0.01945 KDO 2 lipid IV A [extracellular space] + 0.004737 Calcium [cytosol] + 0.1759 L Phenylalanine [cytosol] => 0.7739 Diphosphate [cytosol] + 59.81 H [cytosol] + 59.806 Phosphate [cytosol] + 59.81 ADP [cytosol]